Valine, leucine, and isoleucine metabolism in Homo sapiens
Subsystem of blankName (saracardoso/Metabolic_Models), a genome-scale metabolic model of Homo sapiens. It holds 52 reactions and 48 genes.

reaction | equation | compartment | EC | gene rule | PMID
MAR03747 | AKG + valine → 3-methyl-2-oxobutyrate + glutamate | cytosol | 2.6.1.42 | BCAT1 | -
MAR11479: Formation of 2-Hydroxy-Isovalerate | 3-methyl-2-oxobutyrate + H+ + NADH ⇌ NAD+ + 2-Hydroxy-Isovalerate | cytosol | 1.1.1.27 | (LDHB and LDHA) or LDHB or LDHA or UEVLD or LDHC or LDHAL6A or LDHAL6B | 1429566
MAR03777 | AKG + isoleucine → 2-oxo-3-methylvalerate + glutamate | cytosol | 2.6.1.42 | BCAT1 | -
MAR11476: Formation of 2-Hydroxy-3-Methyl-Valerate | 2-oxo-3-methylvalerate + H+ + NADH ⇌ NAD+ + 2-Hydroxy-3-Methyl-Valerate | cytosol | 1.1.1.27 | (LDHB and LDHA) or LDHB or LDHA or UEVLD or LDHC or LDHAL6A or LDHAL6B | 1429566
MAR04797 | 2-methyl-3-oxopropanoate + H2O + NAD+ → 2 H+ + methylmalonate + NADH | cytosol | 1.2.1.3 | ALDH3A2 or ALDH2 or ALDH1B1 or ALDH9A1 or ALDH7A1 | 10947204, 10989432, 1527093, 16683190, 8120000, 8155713, 8634152, 9787093 Closed in the default model.
MAR06923 | AKG + leucine → 4-methyl-2-oxopentanoate + glutamate | cytosol | 2.6.1.42, 2.6.1.6 | BCAT1 | -
MAR06924 | 4-methyl-2-oxopentanoate + O2 → beta-hydroxy-beta-methylbutyrate + CO2 | cytosol | 1.13.11.- | ALOXE3 or ALOX12B or IDO2 | 11027593, 11027593, 11027593, 11027593
MAR03769 | 3-methylcrotonyl-CoA + ubiquinol ⇌ isovaleryl-CoA + ubiquinone | mitochondria | 1.3.8.4 | IVD | 3597357, 9214289
MAR03773 | 3-methylcrotonyl-CoA + ATP + HCO3- → 3-methylglutaconyl-CoA + ADP + H+ + Pi | mitochondria | 6.4.1.4 | MCCC1 and MCCC2 | 11401427
MAR03775 | 3-methylglutaconyl-CoA + H2O ⇌ HMG-CoA | mitochondria | 4.2.1.18 | AUH | 3071703
MAR11495: Formation of 3-Methyl-Glutaconate | 3-methylglutaconyl-CoA + H2O → CoA + H+ + 3-Methyl-Glutaconate | mitochondria | - | - | 7603789 Closed in the default model.
MAR03790 | 2-methyl-3-oxopropanoate + H2O + O2 → H+ + H2O2 + methylmalonate | cytosol | 1.2.3.1 | AOX1 | 11569919, 16143537 Closed in the default model.
MAR09941: Glycine N-Acyltransferase, Phenylacetate | glycine + phenylacetyl-CoA → CoA + H+ + Phenylacetylglycine_phacgly | cytosol | 2.3.1.13 | - | - Closed in the default model.
MAR11492: Formation of 3-Hydroxy-3-Methyl-Glutarate | H2O + HMG-CoA → CoA + H+ + 3-Hydroxy-3-Methyl-Glutarate | cytosol | - | - | 11755680, 20470824
MAR11499: Formation of 3-Methyl-Glutarate | H+ + NADPH + 3-Methyl-Glutaconate → NADP+ + 3-Methyl-Glutarate | cytosol | - | - | 20882351, 21050883 Closed in the default model.
MAR11525: Formation of 3-Hydroxy-Isovalerate | H2O + 3-Hydroxyisovaleryl Coenzyme A → CoA + H+ + 3-Hydroxyisovaleric Acid | mitochondria | - | - | 4684367, 7116632 Closed in the default model.
MAR03206 | 2-methylacetoacetyl-CoA + CoA → acetyl-CoA + propanoyl-CoA | mitochondria | 2.3.1.16 | HADHA and HADHB and ACAA2 | 10064897, 1121274, 15043762, 2575092, 6378901, 7958339
MAR10412: Acetylation of Isoleucine | acetyl-CoA + isoleucine → CoA + H+ + Acetyl Isoleucine (Chemspider Id: 9964364) | mitochondria | - | - | 24816252 Closed in the default model.
MAR10416: Acetylation of Leucine | acetyl-CoA + leucine → CoA + H+ + N-Acetylleucine | mitochondria | - | - | 24816252 Closed in the default model.
MAR03208 | ATP + HCO3- + propanoyl-CoA → ADP + H+ + methylmalonyl-CoA + Pi | mitochondria | 6.4.1.3 | PCCB and PCCA | 2740237, 6765947
MAR03213 | methylmalonyl-CoA → (R)-methylmalonyl-CoA | mitochondria | 5.1.99.1 | MCEE | 11481338, 2862845, 3071715, 13934211, 11481338
MAR03215 | (R)-methylmalonyl-CoA → succinyl-CoA | mitochondria | 5.4.99.2 | MMUT | 2453061, 6124211, 9285782
MAR08787 | H+ + methylmalonyl-CoA → CO2 + propanoyl-CoA | mitochondria | 4.1.1.9 | MLYCD | - Closed in the default model.
MAR03211 | propanoyl-CoA + ubiquinone → acrylyl-CoA + ubiquinol | mitochondria | 1.3.8.7 | ACADM | 10502673, 3597357, 4062874
MAR03796 | AMP + H+ + propanoyl-CoA → CoA + propinol adenylate | mitochondria | 6.2.1.1, 6.2.1.17 | ACSS3 or ACSS2 or ACSS1 | 10843999, 1924964, 2009071, 2884217, 7341659 Closed in the default model.
MAR02146: (S)-Methylmalonyl Coenzyme A Hydrolase | H2O + methylmalonyl-CoA → CoA + H+ + methylmalonate | mitochondria | 3.1.2.17 | - | 3071714, 6885824 Closed in the default model.
MAR03763 | CoA + H+ + methylmalonate → (R)-methylmalonyl-CoA + H2O | mitochondria | 3.1.2.17, 1.2.1.18 | ALDH6A1 | 3071714, 6885824
MAR03744 | AKG + valine → 3-methyl-2-oxobutyrate + glutamate | mitochondria | 2.6.1.42 | BCAT2 | 12234469, 12504794, 8938168, 9681479, 974100
MAR03748 | 3-methyl-2-oxobutyrate + CoA + NAD+ → CO2 + isobutyryl-CoA + NADH | mitochondria | 1.2.1.25 | BCKDHB and TMEM91 and BCKDHA | -
MAR06417 | CoA + S-(2-methylpropanoyl)-dihydrolipoamide ⇌ dihydrolipoamide + isobutyryl-CoA | mitochondria | 2.3.1.168 | DBT | 9665099, 2699399, 9665099, 2699399
MAR03751 | isobutyryl-CoA + ubiquinone → methacrylyl-CoA + ubiquinol | mitochondria | 1.3.8.1, 1.3.99.12 | ACADS or ACADSB | 12855692, 6401712, 6874697, 3597357
MAR03753 | H2O + methacrylyl-CoA → 3-hydroxyisobutyryl-CoA | mitochondria | 4.2.1.17 | HADHA and EHHADH and ECHS1 | 10671535, 12467702
MAR03755 | 3-hydroxyisobutyryl-CoA + H2O → 3-hydroxyisobutyrate + CoA + H+ | mitochondria | 3.1.2.4 | HIBCH | 11580916, 8188708
MAR03757 | 3-hydroxyisobutyrate + NAD+ → 2-methyl-3-oxopropanoate + H+ + NADH | mitochondria | 1.1.1.31, 1.1.1.35 | HSD17B10 or HIBADH or HADH | 10329704, 10989433, 16466957, 16794601, 6773478, 8313870, 8687463
MAR03761 | 2-methyl-3-oxopropanoate + CoA + NAD+ → (R)-methylmalonyl-CoA + H+ + NADH | mitochondria | 1.2.1.18 | ALDH6A1 | 10989432, 2768248
MAR03795 | 2-methyl-3-oxopropanoate + CoA + NAD+ → CO2 + NADH + propanoyl-CoA | mitochondria | 1.2.1.27 | ALDH6A1 | 10989432, 1527093, 2768248, 8120000
MAR08088 | 2-methyl-3-oxopropanoate + glutamate ⇌ AKG + L-3-amino-isobutanoate | mitochondria | 2.6.1.22 | ABAT | -
MAR03778 | AKG + isoleucine → 2-oxo-3-methylvalerate + glutamate | mitochondria | 2.6.1.42 | BCAT2 | 12234469, 12504794, 8938168, 9681479, 974100
MAR06419 | 2-oxo-3-methylvalerate + H+ + lipoamide → CO2 + S-(2-methylbutanoyl)-dihydrolipoamide | mitochondria | 1.2.4.4 | BCKDHB and TMEM91 and BCKDHA | 11839747, 12387880, 15576032
MAR06420 | CoA + S-(2-methylbutanoyl)-dihydrolipoamide → 2-methylbutyryl-CoA + dihydrolipoamide | mitochondria | 2.3.1.168 | DBT | 1943690
MAR03783 | 2-methylbutyryl-CoA + ubiquinone ⇌ tiglyl-CoA + ubiquinol | mitochondria | 1.3.8.1, 1.3.99.12 | ACADS or ACADSB | 6401712
MAR03785 | H2O + tiglyl-CoA → (S)-3-hydroxy-2-methylbutyryl-CoA | mitochondria | 4.2.1.17 | HADHA and EHHADH and ECHS1 | 10671535, 12467702
MAR03823 | (S)-3-hydroxy-2-methylbutyryl-CoA + NAD+ ⇌ 2-methylacetoacetyl-CoA + H+ + NADH | mitochondria | 1.1.1.178, 1.1.1.35 | HSD17B10 or HADH | 10329704, 7639524, 8687463
MAR11482: Formation of 2-Methyl-3-Hydroxy-Butyrate | (S)-3-hydroxy-2-methylbutyryl-CoA + H2O → CoA + H+ + 2-Methyl-3-Hydroxy-Butyrate | mitochondria | - | - | 10755375, 1861461, 8487503 Closed in the default model.
MAR03780 | 2-oxo-3-methylvalerate + CoA + NAD+ → 2-methylbutyryl-CoA + CO2 + NADH | mitochondria | 1.2.1.25 | BCKDHB and TMEM91 and BCKDHA | -
MAR03792 | 2-methyl-3-oxopropanoate + glutamate ⇌ AKG + D-3-amino-isobutanoate | mitochondria | 2.6.1.22, 2.6.1.40 | AGXT2 or ABAT | 5773299
MAR03765 | AKG + leucine → 4-methyl-2-oxopentanoate + glutamate | mitochondria | 2.6.1.42, 2.6.1.6 | BCAT2 | 12234469, 12504794, 8938168, 9681479, 974100
MAR06421 | 4-methyl-2-oxopentanoate + H+ + lipoamide → CO2 + S-(3-methylbutanoyl)-dihydrolipoamide | mitochondria | 1.2.4.4 | BCKDHB and TMEM91 and BCKDHA | 11839747, 12387880, 15576032
MAR06422 | CoA + S-(3-methylbutanoyl)-dihydrolipoamide → dihydrolipoamide + isovaleryl-CoA | mitochondria | 2.3.1.168 | DBT | 1943690
MAR03767 | 4-methyl-2-oxopentanoate + CoA + NAD+ → CO2 + isovaleryl-CoA + NADH | mitochondria | 1.2.1.25 | BCKDHB and TMEM91 and BCKDHA | -
MAR03759 | 2-methyl-3-oxopropanoate + H2O + NAD+ → 2 H+ + methylmalonate + NADH | mitochondria | 1.2.1.3, 1.2.3.1 | ALDH3A2 or ALDH2 or ALDH1B1 or AOX1 or ALDH9A1 or ALDH7A1 | 10947204, 10989432, 1527093, 16683190, 8120000, 8155713, 8634152, 9787093 Closed in the default model.
MAR06416 | 3-methyl-2-oxobutyrate + H+ + lipoamide → CO2 + S-(2-methylpropanoyl)-dihydrolipoamide | mitochondria | 1.2.4.4 | BCKDHB and TMEM91 and BCKDHA | 11839747, 12387880, 15576032

Genes: HADHA, HADHB, ACAA2, PCCB, PCCA, ACADM, MCEE, MMUT, BCAT1, BCAT2, HSD17B10, HIBADH, HADH, ALDH6A1, ALDH3A2, ALDH2, ALDH1B1, ALDH9A1, ALDH7A1, DBT, BCKDHB, TMEM91, BCKDHA, ALOXE3, ALOX12B, IDO2, ABAT, MLYCD, ACADS, ACADSB, EHHADH, ECHS1, HIBCH, AOX1, IVD, MCCC1, MCCC2, AUH, AGXT2, ACSS3, ACSS2, ACSS1, LDHB, LDHA, UEVLD, LDHC, LDHAL6A, LDHAL6B